# Cardiolipin Biosynthesis CL(10:0/a-15:0/i-22:0/a-25:0) (PW181580)

Organism: Homo sapiens
Category: Metabolic

## Summary
Cardiolipin (CL) is an important component of the inner mitochondrial membrane where it constitutes about 20% of the total lipid composition. It is essential for the optimal function of numerous enzymes that are involved in mitochondrial energy metabolism (Wikipedia). Cardiolipin biosynthesis occurs mainly in the mitochondria, but there also exists an alternative synthesis route for CDP-diacylglycerol that takes place in the endoplasmic reticulum. This second route may supplement this pathway. All membrane-localized enzymes are coloured dark green in the image. First, dihydroxyacetone phosphate (or glycerone phosphate) from glycolysis is used by the cytosolic enzyme glycerol-3-phosphate dehydrogenase [NAD(+)] to synthesize sn-glycerol 3-phosphate. Second, the mitochondrial outer membrane enzyme glycerol-3-phosphate acyltransferase esterifies an acyl-group to the sn-1 position of sn-glycerol 3-phosphate to form 1-acyl-sn-glycerol 3-phosphate (lysophosphatidic acid or LPA). Third, the enzyme 1-acyl-sn-glycerol-3-phosphate acyltransferase converts LPA into phosphatidic acid (PA or 1,2-diacyl-sn-glycerol 3-phosphate) by esterifying an acyl-group to the sn-2 position of the glycerol backbone. PA is then transferred to the inner mitochondrial membrane to continue cardiolipin synthesis. Fourth, magnesium-dependent phosphatidate cytidylyltransferase catalyzes the conversion of PA into CDP-diacylglycerol. Fifth, CDP-diacylglycerol--glycerol-3-phosphate 3-phosphatidyltransferase synthesizes phosphatidylglycerophosphate (PGP). Sixth, phosphatidylglycerophosphatase and protein-tyrosine phosphatase dephosphorylates PGP to form phosphatidylglycerol (PG). Last, cardiolipin synthase catalyzes the synthesis of cardiolipin by transferring a phosphatidyl group from a second CDP-diacylglycerol to PG. It requires a divalent metal cation cofactor.

## Proteins
Glycerol-3-phosphate dehydrogenase [NAD(+)], cytoplasmic (GPD1, P21695); 1-Acyl-sn-glycerol-3-phosphate acyltransferase epsilon (AGPAT5, Q9NUQ2); Phosphatidate cytidylyltransferase 2 (CDS2, O95674); CDP-diacylglycerol--glycerol-3-phosphate 3-phosphatidyltransferase, mitochondrial (PGS1, Q32NB8); Phosphatidylglycerophosphatase and protein-tyrosine phosphatase 1 (PTPMT1, Q8WUK0); Cardiolipin synthase (CRLS1, Q9UJA2); Glycerol-3-phosphate acyltransferase

## Genes in the diagram
GPAM

## Metabolites
Anteisopentadecanoyl-CoA; CDP-DG(i-22:0/a-25:0); Coenzyme A; Cytidine monophosphate; Cytidine triphosphate; Decanoyl-CoA; Dihydroxyacetone phosphate; Glycerol 3-phosphate; Hydrogen Ion; LysoPA(10:0/0:0); NAD; NADH; PA(10:0/a-15:0); PG(16:0/16:0); Phosphate; Pyrophosphate; Water

## Reactions among these elements
1. Dihydroxyacetone phosphate + NADH => Glycerol 3-phosphate + NAD; enzyme: Glycerol-3-phosphate dehydrogenase [NAD(+)], cytoplasmic (GPD1)
2. Decanoyl-CoA + Glycerol 3-phosphate => Coenzyme A + LysoPA(10:0/0:0); enzyme: Glycerol-3-phosphate acyltransferase (GPAM), glycerol-3-phosphate acyltransferase
3. LysoPA(10:0/0:0) + Anteisopentadecanoyl-CoA => Coenzyme A + PA(10:0/a-15:0); enzyme: 1-Acyl-sn-glycerol-3-phosphate acyltransferase epsilon

## References
PMID 16678169, PMID 21173190, PMID 22409430, PMID 18238778, PMID 16460752